# Cardiolipin Biosynthesis CL(i-14:0/i-14:0/i-12:0/a-13:0) (SMP0062401, PW063353)

Organism: Homo sapiens
Category: Disease

## Summary
Cardiolipin (CL) is an important component of the inner mitochondrial membrane where it constitutes about 20% of the total lipid composition. It is essential for the optimal function of numerous enzymes that are involved in mitochondrial energy metabolism. (Wikipedia) Cardiolipin biosynthesis occurs mainly in the mitochondria, but there also exists an alternative synthesis route for CDP-diacylglycerol that takes place in the endoplasmic reticulum. This second route may supplement this pathway. All membrane-localized enzymes are coloured dark green in the image. First, dihydroxyacetone phosphate (or glycerone phosphate) from glycolysis is used by the cytosolic enzyme glycerol-3-phosphate dehydrogenase [NAD(+)] to synthesize sn-glycerol 3-phosphate. Second, the mitochondrial outer membrane enzyme glycerol-3-phosphate acyltransferase esterifies an acyl-group to the sn-1 position of sn-glycerol 3-phosphate to form 1-acyl-sn-glycerol 3-phosphate (lysophosphatidic acid or LPA). Third, the enzyme 1-acyl-sn-glycerol-3-phosphate acyltransferase converts LPA into phosphatidic acid (PA or 1,2-diacyl-sn-glycerol 3-phosphate) by esterifying an acyl-group to the sn-2 position of the glycerol backbone. PA is then transferred to the inner mitochondrial membrane to continue cardiolipin synthesis. Fourth, magnesium-dependent phosphatidate cytidylyltransferase catalyzes the conversion of PA into CDP-diacylglycerol. Fifth, CDP-diacylglycerol--glycerol-3-phosphate 3-phosphatidyltransferase synthesizes phosphatidylglycerophosphate (PGP). Sixth, phosphatidylglycerophosphatase and protein-tyrosine phosphatase dephosphorylates PGP to form phosphatidylglycerol (PG). Last, cardiolipin synthase catalyzes the synthesis of cardiolipin by transferring a phosphatidyl group from a second CDP-diacylglycerol to PG. It requires a divalent metal cation cofactor. Newly synthesized cardiolipins undergo remodeling, a process carried out by the enzyme tafazzin. A mutated tafazzin gene disrupts this post-synthetic remodeling and causes Barth syndrome (BTHS), an X-linked human disease (PMID: 16973164). BTHS patients seem to lack acyl specificity and consequently, many potential cardiolipin species can exist (PMID: 16226238).

## Reactions
1. NADH + Dihydroxyacetone phosphate + Hydrogen Ion => NAD + Glycerol 3-phosphate; enzyme: Glycerol-3-phosphate dehydrogenase [NAD(+)], cytoplasmic (GPD1)
2. Isotetradecanoyl-CoA + Glycerol 3-phosphate => Coenzyme A + LPA(i-14:0/0:0); enzyme: Glycerol-3-phosphate acyltransferase 1, mitochondrial (GPAM)
3. LPA(i-14:0/0:0) + Isotetradecanoyl-CoA => Coenzyme A + PA(i-14:0/i-14:0); enzyme: 1-acyl-sn-glycerol-3-phosphate acyltransferase epsilon (AGPAT5)
4. PA(i-14:0/i-14:0) + Cytidine triphosphate => CDP-DG(i-14:0/i-14:0) + Pyrophosphate; enzyme: Phosphatidate cytidylyltransferase 2 (CDS2); EC 2.7.7.41
5. CDP-DG(i-14:0/i-14:0) + Glycerol 3-phosphate => Cytidine monophosphate + PGP(i-14:0/i-14:0); enzyme: CDP-diacylglycerol--glycerol-3-phosphate 3-phosphatidyltransferase, mitochondrial (PGS1); EC 2.7.8.5
6. PGP(i-14:0/i-14:0) + Water => PG(i-14:0/i-14:0) + Phosphate; enzyme: Phosphatidylglycerophosphatase and protein-tyrosine phosphatase 1 (PTPMT1)
7. PG(i-14:0/i-14:0) + CDP-DG(i-12:0/a-13:0) => Cytidine monophosphate + CL(i-14:0/i-14:0/i-12:0/a-13:0); enzyme: Cardiolipin synthase (CRLS1)

## Linked pathways
Glycolysis via Dihydroxyacetone phosphate

## Proteins
Phosphatidate cytidylyltransferase 2 (CDS2, O95674); Cardiolipin synthase (CRLS1, Q9UJA2); CDP-diacylglycerol--glycerol-3-phosphate 3-phosphatidyltransferase, mitochondrial (PGS1, Q32NB8); Glycerol-3-phosphate acyltransferase 1, mitochondrial (GPAM, Q9HCL2); Glycerol-3-phosphate dehydrogenase [NAD(+)], cytoplasmic (GPD1, P21695); Phosphatidylglycerophosphatase and protein-tyrosine phosphatase 1 (PTPMT1, Q8WUK0); 1-acyl-sn-glycerol-3-phosphate acyltransferase epsilon (AGPAT5, Q9NUQ2)

## Metabolites
CDP-DG(i-12:0/a-13:0); CDP-DG(i-14:0/i-14:0); CL(i-14:0/i-14:0/i-12:0/a-13:0); Coenzyme A; Cytidine monophosphate; Cytidine triphosphate; Dihydroxyacetone phosphate; Glycerol 3-phosphate; Hydrogen Ion; Isotetradecanoyl-CoA; LPA(i-14:0/0:0); NAD; NADH; PA(i-14:0/i-14:0); PG(i-14:0/i-14:0); PGP(i-14:0/i-14:0); Phosphate; Pyrophosphate; Water

## References
PMID 16678169, PMID 21173190, PMID 22409430, PMID 18238778, PMID 16460752, PMID 24549054, PMID 7772607, PMID 14702039, PMID 17974005